Phenylalanine, tyrosine and tryptophan biosynthesis - Actinomyces sp. HMT 175
KEGG pathway achn00400
Organism: Actinomyces sp. HMT 175 (Prokaryotes > Bacteria > Actinomycetota > Actinomyces)
Genes are placed on KEGG's reference pathway by orthology. The organism may not use every step.
Only part of this genome's gene assignments is listed here.
Class: Metabolism > Amino acid metabolism

Reactions
Shikimate 3-phosphate <=> 5-O-(1-Carboxyvinyl)-3-phosphoshikimate. Phosphoenolpyruvate + Shikimate 3-phosphate <=> Orthophosphate + 5-O-(1-Carboxyvinyl)-3-phosphoshikimate (R03460, EC 2.5.1.19). Catalysed by 3-phosphoshikimate 1-carboxyvinyltransferase: aroA (JJJ14_09245).
5-O-(1-Carboxyvinyl)-3-phosphoshikimate => Chorismate. 5-O-(1-Carboxyvinyl)-3-phosphoshikimate <=> Chorismate + Orthophosphate (R01714, EC 4.2.3.5). Catalysed by chorismate synthase: aroC (JJJ14_06665).
Indoleglycerol phosphate <=> L-Tryptophan. L-Serine + Indoleglycerol phosphate <=> L-Tryptophan + D-Glyceraldehyde 3-phosphate + H2O (R02722, EC 4.2.1.20). Catalysed by tryptophan synthase alpha chain: trpA (JJJ14_05270); tryptophan synthase beta chain: trpB (JJJ14_05275).
Prephenate => Phenylpyruvate. Prephenate <=> Phenylpyruvate + H2O + CO2 (R01373, EC 4.2.1.51). Catalysed by prephenate dehydratase: pheA (JJJ14_00695).
Phenylpyruvate <=> L-Phenylalanine. L-Phenylalanine + 2-Oxoglutarate <=> Phenylpyruvate + L-Glutamate (R00694, EC 2.6.1.1). Catalysed by aspartate aminotransferase: JJJ14_02675.
3-(4-Hydroxyphenyl)pyruvate <=> L-Tyrosine. L-Tyrosine + 2-Oxoglutarate <=> 3-(4-Hydroxyphenyl)pyruvate + L-Glutamate (R00734, EC 2.6.1.1). Catalysed by aspartate aminotransferase: JJJ14_02675.
L-Arogenate => L-Phenylalanine. L-Arogenate <=> L-Phenylalanine + H2O + CO2 (R00691, EC 4.2.1.51). Catalysed by prephenate dehydratase: pheA.
Indoleglycerol phosphate <=> Indole. Indoleglycerol phosphate <=> Indole + D-Glyceraldehyde 3-phosphate (R02340, EC 4.2.1.20). Catalysed by tryptophan synthase alpha chain: trpA; tryptophan synthase beta chain: trpB.
Indole => L-Tryptophan. L-Serine + Indole <=> L-Tryptophan + H2O (R00674, EC 4.2.1.20). Catalysed by tryptophan synthase alpha chain: trpA; tryptophan synthase beta chain: trpB.

Modules complete in this genome
Tryptophan biosynthesis, chorismate => tryptophan (M00023)
